CMP-8-amino-3,8-dideoxy-D-manno-octulosonate biosynthesis in an organism or community that the file does not name
Subsystem of GCA_000828055.2 (dienerlab/2026_strain_course), a genome-scale metabolic model of an organism or community that the file does not name. It holds 3 reactions and 4 genes.

reaction | equation | compartment | EC | gene rule | PMID
D-arabinose-5-phosphate aldose-ketose-isomerase | D-Arabinose5-phosphate <-> D-Ribulose5-phosphate | cytosol | 5.3.1.13 | CP010523_2_1057 or CP010523_2_498 | -
phosphoenolpyruvate:D-arabinose-5-phosphate C-(1-carboxyvinyl)transferase (phosphate-hydrolysing, 2-carboxy-2-oxoethyl-forming) | H2O + Phosphoenolpyruvate + D-Arabinose5-phosphate -> Phosphate + 3-Deoxy-D-manno-octulosonate8-phosphate | cytosol | 2.5.1.55 | CP010523_2_1965 | -
3-Deoxy-D-manno-octulosonate-8-phosphate 8-phosphohydrolase | H2O + 3-Deoxy-D-manno-octulosonate8-phosphate -> Phosphate + KDO | cytosol | 3.1.3.45 | CP010523_2_497 | -